AGORA2 Acinetobacter radioresistens TG02010: Citric acid cycle
Organism: Acinetobacter radioresistens TG02010
18 reactions and 25 genes.

reaction | equation | compartment | EC | gene rule | PMID
aconitase (half-reaction A, Citrate hydro-lyase) | Citrate <=> cis-Aconitate + H2O | cytosol | 4.2.1.3 | B802_RS0112510 or ((WP_017400764.1 or B802_RS0103840) and B802_RS0112510) | -
aconitase (half-reaction B, Isocitrate hydro-lyase) | cis-Aconitate + H2O <=> Isocitrate | cytosol | 4.2.1.3 | B802_RS0112510 or (B802_RS0112510 and (B802_RS0103840 or WP_017400764.1)) | -
Isocitrate Dehydrogenase (NADP) | Isocitrate + NADP+ => 2-Oxoglutarate + CO2 + NADPH | cytosol | 1.1.1.42 | 1221310.3.1374_10.peg or 1221310.3.1374_10.peg or 1221310.3.1377_7.peg | -
2-oxoglutarate dehydrogenase | 2-Oxoglutarate + H+ + Thiamine diphosphate => 3-Carboxy-1-hydroxypropyl-ThPP + CO2 | cytosol | 1.2.4.2 | 1221310.3.1516_13.peg or 1221310.3.1517_12.peg or 1221310.3.1518_11.peg | -
3-Carboxy-1-hydroxypropyl-ThPP:lipoamide | 3-Carboxy-1-hydroxypropyl-ThPP + lipoamide <=> S-Succinyldihydrolipoamide + Thiamine diphosphate | cytosol | 1.2.4.2 | 1221310.3.1516_13.peg or 1221310.3.1517_12.peg or 1221310.3.1518_11.peg | -
Isocitrate lyase | Isocitrate => glyoxylate + Succinate | cytosol | 4.1.3.1 | 1221310.3.934_41.peg | -
succinate dehydrogenase | FAD + Succinate => FADH2 + Fumarate | cytosol | - | - | -
fumarate reductase | Fumarate + Ubiquinol-8 => Ubiquinone-8 + Succinate | cytosol | 1.3.99.1 | - | -
succinate dehydrogenase (irreversible) | Ubiquinone-8 + Succinate => Fumarate + Ubiquinol-8 | cytosol | 1.3.5.2 | 1221310.3.1521_33.peg or 1221310.3.1522_29.peg | -
Fumarase | Fumarate + H2O <=> L-malate | cytosol | 4.2.1.2 | 1221310.3.2161_36.peg or 1221310.3.660_34.peg | -
Malate Dehydrogenase | L-malate + NAD+ <=> H+ + NADH + Oxaloacetate | cytosol | 1.1.1.299, 1.1.1.37 | 1221310.3.1261_38.peg | -
ITP oxaloacetate carboxy lyase adding ITP phosphoenolpyruvate forming, irreversible | ITP(3-) + Oxaloacetate => CO2 + IDP(3-) + Phosphoenolpyruvate | cytosol | - | B802_RS0111955 | -
Oxaloacetate synthase, reversible | Citrate + CoA + H+ <=> Acetyl-CoA + H2O + Oxaloacetate | cytosol | 2.3.3.1, 2.3.3.3, 4.1.3.7 | 1221310.3.1523.peg | -
malic enzyme (NAD) | L-malate + NAD+ => CO2 + NADH + Pyruvate | cytosol | 1.1.1.38 | WP_005023691.1 or B802_RS0114525 | -
succinate dehydrogenase (irreversible) (menaquinone8) | Menaquinone 8 + Succinate => Fumarate + Menaquinol 8 | cytosol | - | 1221310.3.1521_33.peg or 1221310.3.1522_29.peg | -
succinyl-CoA synthetase (ADP-forming) | ATP + CoA + Succinate <=> ADP + phosphate + Succinyl-CoA | cytosol | 6.2.1.5 | 1221310.3.1514_20.peg or 1221310.3.1515_21.peg | -
succinyl-CoA:enzyme N6-(dihydrolipoyl)lysine S-succinyltransferase, irreversible | dihydrolipoamide + Succinyl-CoA => S-Succinyldihydrolipoamide + CoA | cytosol | - | 1221310.3.1516_13.peg or 1221310.3.1517_12.peg or 1221310.3.1518_11.peg | -
succinate dehyrdogenase | FADH2 + Ubiquinone-8 <=> FAD + Ubiquinol-8 | cytosol | 1.3.99.1 | (B802_RS0107780 and (WP_005025008.1 or B802_RS0107785)) or B802_RS0107795 or B802_RS0107790 | -